A KEGG organism pathway
Organism: Lactiplantibacillus plantarum 16 (Prokaryotes > Bacteria > Bacilli > Lactiplantibacillus)
Projected from a reference pathway through KEGG orthologs, so not all of it need apply to this organism.

Reaction sequence 1 (genes listed for only part of it)
1. 5-(2-Hydroxyethyl)-4-methylthiazole => 4-Methyl-5-(2-phosphooxyethyl)thiazole. ATP + 5-(2-Hydroxyethyl)-4-methylthiazole <=> ADP + 4-Methyl-5-(2-phosphooxyethyl)thiazole (R04448, EC 2.7.1.50). Catalysed by hydroxyethylthiazole kinase: Lp16_0104.
2. New starting compound: 4-Amino-5-hydroxymethyl-2-methylpyrimidine => 4-Amino-2-methyl-5-(phosphooxymethyl)pyrimidine. ATP + 4-Amino-5-hydroxymethyl-2-methylpyrimidine <=> ADP + 4-Amino-2-methyl-5-(phosphooxymethyl)pyrimidine (R03471, EC 2.7.1.49). Catalysed by hydroxymethylpyrimidine/phosphomethylpyrimidine kinase: Lp16_0105.
3. 4-Amino-2-methyl-5-(phosphooxymethyl)pyrimidine => 4-Amino-5-hydroxymethyl-2-methylpyrimidine diphosphate. ATP + 4-Amino-2-methyl-5-(phosphooxymethyl)pyrimidine <=> ADP + 4-Amino-5-hydroxymethyl-2-methylpyrimidine diphosphate (R04509, EC 2.7.4.7). Catalysed by hydroxymethylpyrimidine/phosphomethylpyrimidine kinase: Lp16_0105.
4. 4-Amino-5-hydroxymethyl-2-methylpyrimidine diphosphate + 4-Methyl-5-(2-phosphooxyethyl)thiazole => Thiamin monophosphate. Reaction R03223. No gene is listed for this step.

Further reactions
* Adenylyl-[sulfur-carrier protein] => Thiocarboxy-[sulfur-carrier protein]. [Enzyme]-S-sulfanylcysteine + Adenylyl-[sulfur-carrier protein] + Reduced acceptor <=> AMP + Thiocarboxy-[sulfur-carrier protein] + [Enzyme]-cysteine + Acceptor (R07461, EC 2.8.1.4). Catalysed by tRNA uracil 4-sulfurtransferase: Lp16_1828.
* Thiamin monophosphate => Thiamine. Thiamin monophosphate + H2O <=> Thiamine + Orthophosphate (R02135, EC 3.1.3.100). Catalysed by ribosome biogenesis GTPase / thiamine phosphate phosphatase: Lp16_1297, Lp16_1239.
* Thiamine => Thiamin diphosphate. ATP + Thiamine <=> AMP + Thiamin diphosphate (R00619, EC 2.7.6.2). Catalysed by thiamine pyrophosphokinase: Lp16_1241.
* Thiamin diphosphate => Thiamin monophosphate. Thiamin diphosphate + H2O <=> Thiamin monophosphate + Orthophosphate (R00615, EC 3.6.1.-). Catalysed by ribosome biogenesis GTPase / thiamine phosphate phosphatase: Lp16_1297, Lp16_1239.
* Thiamin diphosphate => Thiamin triphosphate. Thiamin diphosphate + ADP <=> Thiamin triphosphate + AMP (R11319, EC 2.7.4.3). Catalysed by adenylate kinase: Lp16_0850.
* D-Glyceraldehyde 3-phosphate + Pyruvate => 1-Deoxy-D-xylulose 5-phosphate. Pyruvate + D-Glyceraldehyde 3-phosphate <=> 1-Deoxy-D-xylulose 5-phosphate + CO2 (R05636, EC 2.2.1.7). Catalysed by 1-deoxy-D-xylulose-5-phosphate synthase: Lp16_2063.
* [Enzyme]-cysteine + L-Cysteine => [Enzyme]-S-sulfanylcysteine. [Enzyme]-cysteine + L-Cysteine <=> [Enzyme]-S-sulfanylcysteine + L-Alanine (R07460, EC 2.8.1.7). Catalysed by cysteine desulfurase: Lp16_1829, Lp16_1704.

This pathway is Thiamine metabolism - Lactiplantibacillus plantarum 16.
KEGG pathway lpz00730
Class: Metabolism > Metabolism of cofactors and vitamins
